Pathway: Pentose and glucuronate interconversions - Heyndrickxia coagulans DSM 1 = ATCC 7050
KEGG pathway bcoa00040
Organism: Heyndrickxia coagulans DSM 1 = ATCC 7050 (Prokaryotes > Bacteria > Bacilli > Heyndrickxia)
The steps and any description are KEGG's general ones. This genome's genes are matched to them by orthology.
Class: Metabolism > Carbohydrate metabolism

Galacturonate degradation, bacteria, galacturonate => pyruvate + glyceraldehyde-3P (module M00631, complete in this genome):
1) D-Galacturonate <=> D-Tagaturonate (R01983, EC 5.3.1.12). Catalysed by glucuronate isomerase: BF29_1335.
2) D-Tagaturonate => D-Altronate. D-Altronate + NAD+ <=> D-Tagaturonate + NADH + H+ (R02555, EC 1.1.1.58). Catalysed by tagaturonate reductase: BF29_1337.
3) D-Altronate => 2-Dehydro-3-deoxy-D-gluconate. D-Altronate <=> 2-Dehydro-3-deoxy-D-gluconate + H2O (R01540, EC 4.2.1.7). Catalysed by altronate hydrolase: BF29_1336.
4) 2-Dehydro-3-deoxy-D-gluconate <=> 2-Dehydro-3-deoxy-6-phospho-D-gluconate. ATP + 2-Dehydro-3-deoxy-D-gluconate <=> ADP + 2-Dehydro-3-deoxy-6-phospho-D-gluconate (R01541, EC 2.7.1.45). Catalysed by 2-dehydro-3-deoxygluconokinase: BF29_1331, BF29_1338.
5) 2-Dehydro-3-deoxy-6-phospho-D-gluconate <=> Pyruvate + D-Glyceraldehyde 3-phosphate. 2-Dehydro-3-deoxy-6-phospho-D-gluconate <=> D-Glyceraldehyde 3-phosphate + Pyruvate (R05605, EC 4.1.2.14). Catalysed by 2-dehydro-3-deoxyphosphogluconate aldolase / (4S)-4-hydroxy-2-oxoglutarate aldolase: eda (BF29_1339).

Further reactions:
* D-Glucose 1-phosphate => UDP-glucose. UTP + D-Glucose 1-phosphate <=> Diphosphate + UDP-glucose (R00289, EC 2.7.7.9). Catalysed by UTP--glucose-1-phosphate uridylyltransferase: galU (BF29_2849), galU (BF29_3067).
* D-Glucuronate <=> D-Fructuronate (R01482, EC 5.3.1.12). Catalysed by glucuronate isomerase: BF29_1335.
* 2,5-Dioxopentanoate => 2-Oxoglutarate. 2,5-Dioxopentanoate + NAD+ + H2O <=> 2-Oxoglutarate + NADH + H+ (R11768, EC 1.2.1.-). Catalysed by alpha-ketoglutaric semialdehyde dehydrogenase: BF29_1235.
* 5-Dehydro-4-deoxy-D-glucuronate <=> (4S)-4,6-Dihydroxy-2,5-dioxohexanoate (R04383, EC 5.3.1.17). Catalysed by 4-deoxy-L-threo-5-hexosulose-uronate ketol-isomerase: kduI1 (BF29_1332).
* 2-Dehydro-3-deoxy-D-gluconate <=> (4S)-4,6-Dihydroxy-2,5-dioxohexanoate. 2-Dehydro-3-deoxy-D-gluconate + NAD+ <=> (4S)-4,6-Dihydroxy-2,5-dioxohexanoate + NADH + H+ (R01542, EC 1.1.1.127). Catalysed by 2-dehydro-3-deoxy-D-gluconate 5-dehydrogenase: kduD (BF29_1333).
* D-Ribulose 5-phosphate <=> D-Xylulose 5-phosphate (R01529, EC 5.1.3.1). Catalysed by ribulose-phosphate 3-epimerase: rpe (BF29_118).
* D-Ribulose <=> D-Ribulose 5-phosphate. ATP + D-Ribulose <=> ADP + D-Ribulose 5-phosphate (R01526, EC 2.7.1.16). Catalysed by ribulokinase: BF29_2870.
* D-Ribulose 1-phosphate <=> Glycerone phosphate + Glycolaldehyde (R12696, EC 4.1.2.17). Catalysed by L-fuculose-phosphate aldolase: BF29_2887.
* L-Ribulose <=> L-Ribulose 5-phosphate. ATP + L-Ribulose <=> ADP + L-Ribulose 5-phosphate (R02439, EC 2.7.1.16). Catalysed by ribulokinase: BF29_2870.

Modules complete in this genome:
* Galacturonate degradation, bacteria, galacturonate => pyruvate + glyceraldehyde-3P (M00631)
